Pentose and glucuronate interconversions in an organism or community that the file does not name
Subsystem of 1496.5994.PATRIC.KEGGprot.bhi (csbl/cdifficile_diet_interactions), a genome-scale metabolic model of an organism or community that the file does not name. It holds 8 reactions and 16 genes.
The model file names no subsystems; reactions are grouped by the subsystem or pathway that their identifiers have in BiGG, VMH, KEGG or MetaCyc, so a group may be only a fragment of its pathway.
Gene identifiers with a prefix, such as cdf:CD630_23230, appear to be sequence matches in KEGG and can belong to other species.

reaction | equation | compartment | EC | gene rule | PMID
rxn37675_c: 2,3-cis-polyol(DPN) dehydrogenase (C3-5) | Xylitol + NAD <-> D-Lyxulose + NADH + H+ | cytosol | 1.1.1.9 | cdf:CD630_23230 or cdf:CD630_23240 or cdf:CD630_04900 or cdc:CD196_2134 | -
rxn38835_c: D-xylose aldose-ketose-isomerase | alpha-D-Xylose <-> D-Lyxulose | cytosol | 5.3.1.5 | cdf:CD630_30640 | -
rxn32122_c: Xylulokinase | ATP + D-Lyxulose <-> ADP + H+ + D-Xylulose5-phosphate | cytosol | 2.7.1.17 | cdf:CD630_30650 | -
rxn04082_c: L-ribulose-5-phosphate 4-epimerase | L-ribulose-5-phosphate <-> D-Xylulose5-phosphate | cytosol | 5.1.3.4 | cdf:CD630_22780 | -
rxn00196_c: 2,5-dioxopentanoate:NADP+ 5-oxidoreductase | 2,5-Dioxopentanoate + H2O + NADP <-> NADPH + 2-Oxoglutarate + 2 H+ | cytosol | 1.2.1.26, 1.2.1.3 | cdf:CD630_22060 | -
rxn01122_c: D-Altronate Hydro-Lyase (2-Dehydro-3-Deoxy-D-Gluconate-Forming) | D-Altronate -> H2O + 2-keto-3-deoxygluconate | cytosol | 4.2.1.7 | cdf:CD630_30020 or cdf:CD630_28710 or cdf:CD630_28720 or cdf:CD630_30030 | -
rxn38117_c: GALU | UTP + Glucose-1-phosphate <-> PPi + UDP-glucose | cytosol | 2.7.7.9 | cdf:CD630_34880 or cdf:CD630_27150 | -
rxn01306_c: 2-Dehydro-3-Deoxy-D-Pentonate Glycolaldehyde-Lyase (Pyruvate-Forming) | 2-Dehydro-3-deoxy-D-xylonate <-> Pyruvate + Glycolaldehyde | cytosol | 4.1.2.28 | lrs:PX52LOC_00995 or cdf:CD630_30000 | -

Genes: cdf:CD630_23230, cdf:CD630_23240, cdf:CD630_04900, cdc:CD196_2134, cdf:CD630_22060, cdf:CD630_30020, cdf:CD630_28710, cdf:CD630_28720, cdf:CD630_30030, cdf:CD630_30640, cdf:CD630_34880, cdf:CD630_27150, lrs:PX52LOC_00995, cdf:CD630_30000, cdf:CD630_30650, cdf:CD630_22780